BiGGr 562_34018: Cysteine Metabolism
Organism: Escherichia coli (genome 562.34018)
12 reactions and 19 genes.
The model file names no subsystems; reactions are grouped by the subsystem or pathway that their identifiers have in BiGG, VMH, KEGG or MetaCyc, so a group may be only a fragment of its pathway.

1. Sulfate adenyltransferase, EC 2.7.7.4
   ATP(4-) + GTP(4-) + H2O + sulfate => 5'-adenylyl sulfate(2-) + GDP(3-) + phosphate + diphosphate(3-)  (cytosol)
   Genes: NCNIDKKO_04922 and NCNIDKKO_04921

2. adenylyl-sulfate kinase, EC 2.7.1.25
   5'-adenylyl sulfate(2-) + ATP(4-) => ADP(3-) + hydron + 3'-phosphonato-5'-adenylyl sulfate(4-)  (cytosol)
   Genes: NCNIDKKO_04920
   Rhea 24152

3. sulfite reductase (NADPH2), EC 1.8.1.2
   5 hydron + 3 NADPH(4-) + sulfite => 3 H2O + hydrogen sulfide + 3 NADP(3-)  (cytosol)
   Genes: NCNIDKKO_04927 and NCNIDKKO_04926

4. cysteine synthase, EC 2.5.1.47, 2.5.1.65
   O-acetyl-L-serine + hydrogen sulfide => acetate + L-cysteine zwitterion + hydron  (cytosol)
   Genes: NCNIDKKO_04569 or NCNIDKKO_04563
   Rhea 14829

5. Cysteine Desulfhydrase, EC 4.4.1.1, 4.4.1.28, 4.4.1.8
   L-cysteine zwitterion + H2O => hydrogen sulfide + ammonium + pyruvate  (cytosol)
   Genes: NCNIDKKO_00850 or NCNIDKKO_05929
   Rhea 24931

6. cysteine transaminase irreversible, EC 2.6.1.1, 2.6.1.3
   2-oxoglutarate(2-) + L-cysteine zwitterion => L-glutamate(1-) + 3-mercaptopyruvate  (cytosol)
   Genes: NCNIDKKO_02588
   Rhea 17441

7. 3-mercaptopyruvate sulfurtransferase, EC 2.8.1.2
   hydrogen cyanide + 3-mercaptopyruvate => hydron + pyruvate + thiocyanate  (cytosol)
   Genes: NCNIDKKO_04682

8. L-cysteine sulfinic acid desulfurase, EC 4.1.1.12, 4.4.1.1
   3-sulfinato-L-alaninate(2-) + 2 hydron => L-alanine + sulfur dioxide  (cytosol)
   Genes: NCNIDKKO_04988

9. serine O-acetyltransferase, EC 2.3.1.30
   acetyl-CoA(4-) + L-serine <=> O-acetyl-L-serine + coenzyme A(4-)  (cytosol)
   Genes: NCNIDKKO_00108
   Rhea 24560

10. 3',5'-bisphosphate nucleotidase, EC 3.1.3.7, 3.1.3.97
   H2O + adenosine 3',5'-bismonophosphate(4-) => adenosine 5'-monophosphate(2-) + phosphate  (cytosol)
   Genes: NCNIDKKO_01274
   Rhea 10040

11. alanyl aminopeptidase (cys-gly), EC 3.4.11.1, 3.4.11.2, 3.4.11.23
   L-cysteinylglycine zwitterion + H2O => L-cysteine zwitterion + glycine  (cytosol)
   Genes: NCNIDKKO_02593 or NCNIDKKO_01325 or NCNIDKKO_04684 or NCNIDKKO_01839
   Rhea 28783

12. D-cysteine desulfhydrase, EC 4.4.1.15
   D-cysteine zwitterion + H2O => hydrogen sulfide + ammonium + pyruvate  (cytosol)
   Genes: NCNIDKKO_03826
   Rhea 11268

Genes: NCNIDKKO_00850, NCNIDKKO_05929, NCNIDKKO_04922, NCNIDKKO_04921, NCNIDKKO_00108, NCNIDKKO_04569, NCNIDKKO_04563, NCNIDKKO_01274, NCNIDKKO_04927, NCNIDKKO_04926, NCNIDKKO_04920, NCNIDKKO_04682, NCNIDKKO_02593, NCNIDKKO_01325, NCNIDKKO_04684, NCNIDKKO_01839, NCNIDKKO_04988, NCNIDKKO_03826, NCNIDKKO_02588